Butanoate metabolism in Streptococcus agalactiae GB00909
Subsystem of AGORA2 Streptococcus agalactiae GB00909, a genome-scale metabolic model of Streptococcus agalactiae GB00909, version 2.01. It holds 5 reactions and 10 genes.

- (S)-2-Acetolactate + H+ → (R)-Acetoin + CO2 in the cytosol. acetolactate decarboxylase (EC 4.1.1.5), encoded by SAG0355_RS120555 or WP_000005475.1.
- (R)-Acetoin + CoA + NAD+ ⇌ Acetaldehyde + Acetyl-CoA + H+ + NADH in the cytosol. acetoin dehydrogenase complex (EC 2.3.1.190), encoded by SAG0355_RS114575 and SAG0355_RS114580 and SAG0355_RS114590 and SAG0355_RS114585.
- R R 2 3 Butanediol + NAD+ ⇌ (R)-Acetoin + H+ + NADH in the cytosol. R R butanediol dehydrogenase (EC 1.1.1.4), encoded by SAG0355_RS116745.
- Acetoacetyl-CoA + H+ + NADPH → (S)-3-hydroxybutanoyl-CoA(4-) + NADP+ in the cytosol. acetoacetyl-CoA reductase reversible, encoded by (SAG0355_RS112990 or WP_000153116.1) or (WP_000153116.1 or SAG0355_RS112990).
- H2O + NAD+ + Succinic semialdehyde ⇌ 2 H+ + NADH + Succinate in the cytosol. succinate-semialdehyde dehydrogenase (NAD), reversible (EC 1.2.1.16, 1.2.1.24), encoded by SAG0355_RS111610.